One subsystem of iPfu, Genome-scale metabolic model of Pyrococcus furiosus Strain DSM 3638 (zhanglab/GEM-iPfu), a genome-scale metabolic model of an organism or community that the file does not name: 3 reactions and 3 genes.

reaction | equation | compartment | EC | gene rule | PMID
L-Aspartate:tRNAAsp ligase (AMP-forming) | ATP + L-Aspartic acid (Asp-L) + tRNA(Asn) ⇌ Diphosphate + AMP + aspartate-tRNA(asn) | cytosol | 6.1.1.23 | PF0869 | -
adenosylcobyric acid:(R)-1-aminopropan-2-ol ligase (ADP-forming) | ATP + (R)-1-Aminopropan-2-ol + adenosyl-cobyric acid → H2O + ADP + Adenosyl cobinamide phosphate | cytosol | 6.3.1.10 | PF0296 | -
reduced coenzyme F420:oxygen oxidoreductase | O2 + 2 coenzyme ferredoxin 420-2 (reduced) ⇌ 2 H2O + 2 coenzyme ferredoxin 420-2 (oxidized) | cytosol | 1.5.3.22 | PF0751 | -

Genes: PF0869, PF0296, PF0751

Subsystem: "Other"